One subsystem of Generated by homology with MetaCyc database (JunGeng/Microbiota-D3), a genome-scale metabolic model of Streptococcus anginosus C238: 4 reactions and 5 genes.

1. glucokinase;alpha-D-glucopyranose 6-kinase;ATP:D-glucose 6-phosphotransferase;hexokinase, EC 2.7.1.1, 2.7.1.2
   ATP + D-Glucose -> ADP + D-glucose-6-phosphate + H+  (system)
   Genes: WP_003036699.1 or WP_003036920.1

2. phosphohexose isomerase;phosphoglucose isomerase;glucose-6-phosphate isomerase;Glucose-6-phosphate isomerase;glucose 6-phosphate isomerase, EC 5.3.1.9
   D-glucose-6-phosphate <-> beta-D-fructofuranose 6-phosphate  (system)
   Genes: WP_003036600.1

3. glutamine:fructose-6-phosphate amidotransferase;D-glucosamine-6-phosphate synthase;glutaminemdashfructose-6-phosphate transaminase;glucosamine:fructose-6-phosphate aminotransferase;L-glutaminemdashD-fructose-6-phosphate aminotransferase;glucosamine-fructose-6-phosphate aminotransferase, EC 2.6.1.16
   beta-D-fructofuranose 6-phosphate + L-glutamine <-> D-Glucosamine phosphate + L-glutamate  (system)
   Genes: WP_020999448.1

4. UDP-N-acetylglucosamine pyrophosphorylase;N-acetylglucosamine-1-phosphate uridylyltransferase;N-acetylglucosamine-1-phosphate uridyltransferase;UDP-N-acetylglucosamine diphosphorylase, EC 2.7.7.23
   N-acetyl-alpha-D-glucosamine 1-phosphate + H+ + UTP -> diphosphate + UDP-N-acetyl-alpha-D-glucosamine  (system)
   Genes: WP_003034249.1

Subsystem: UDP-N-acetyl-D-glucosamine biosynthesis II